Phenylalanine metabolism in Streptococcus mutans SF1
Subsystem of AGORA2 Streptococcus mutans SF1, a genome-scale metabolic model of Streptococcus mutans SF1, version 2.01. It holds 13 reactions and 20 genes.

1. 3-deoxy-D-arabino-heptulosonate 7-phosphate synthetase, EC 4.1.2.15
   D-Erythrose 4-phosphate + H2O + Phosphoenolpyruvate => 2-Dehydro-3-deoxy-D-arabino-heptonate 7-phosphate + phosphate  (cytosol)
   MetaNetX MNXR1486

2. 3-dehydroquinate synthase, EC 4.2.3.4
   2-Dehydro-3-deoxy-D-arabino-heptonate 7-phosphate => 3-Dehydroquinate + phosphate  (cytosol)
   Genes: WP_002274487.1 or SMU80_RS08780
   MetaNetX MNXR1594

3. 3-dehydroquinate dehydratase, irreversible, EC 4.2.1.10
   3-Dehydroquinate => 3-Dehydroshikimate + H2O  (cytosol)
   Genes: SMU80_RS08790 or WP_002265023.1
   MetaNetX MNXR55233

4. shikimate dehydrogenase, EC 1.1.1.25
   3-Dehydroshikimate + H+ + NADPH <=> NADP+ + Shikimate  (cytosol)
   Genes: SMU80_RS08785 or WP_002294230.1
   MetaNetX MNXR55917

5. shikimate kinase, EC 2.7.1.71
   ATP + Shikimate => ADP + H+ + Shikimate 5-phosphate  (cytosol)
   Genes: 857121.3.1736_1.peg
   MetaNetX MNXR4842

6. 3-phosphoshikimate 1-carboxyvinyltransferase, EC 2.5.1.19
   Phosphoenolpyruvate + Shikimate 5-phosphate <=> 5-O-(1-Carboxyvinyl)-3-phosphoshikimate + phosphate  (cytosol)
   Genes: 857121.3.1737_6.peg
   MetaNetX MNXR4464

7. chorismate synthase, EC 4.2.3.5
   5-O-(1-Carboxyvinyl)-3-phosphoshikimate => chorismate + phosphate  (cytosol)
   Genes: 857121.3.1740_9.peg
   MetaNetX MNXR1160

8. chorismate mutase, EC 5.4.99.5
   chorismate => Prephenate  (cytosol)
   Genes: 857121.3.1236_10.peg or 857121.3.793_10.peg
   MetaNetX MNXR1159

9. L-arogenate:2-oxoglutarate aminotransferase, EC 2.6.1.57
   L-Arogenate + Oxaloacetate <=> L-aspartate + Prephenate  (cytosol)
   Genes: 857121.3.1132_21.peg or 857121.3.587_21.peg or 857121.3.664_18.peg or 857121.3.729_21.peg or 857121.3.779_20.peg
   MetaNetX MNXR8691

10. prephenate dehydratase, EC 4.2.1.51
   H+ + Prephenate => CO2 + H2O + keto-phenylpyruvate  (cytosol)
   Genes: 857121.3.1735_13.peg
   MetaNetX MNXR4404

11. Phenylalanine Transaminase, EC 2.6.1.1, 2.6.1.42, 2.6.1.5, 2.6.1.57, 2.6.1.58, 2.6.1.9
   2-Oxoglutarate + L-phenylalanine <=> L-glutamate + keto-phenylpyruvate  (cytosol)
   Genes: 857121.3.1132_21.peg or 857121.3.587_21.peg or 857121.3.664_18.peg or 857121.3.729_21.peg or 857121.3.779_20.peg
   Rhea 25155; KEGG R00694; MetaNetX MNXR102631

12. 3,4-Dihydroxy-L-phenylalanine:2-oxoglutarate aminotransferase
   2 L-dopa + 2 2-Oxoglutarate <=> 2 3-(4-hydroxyphenyl)pyruvate + 2 L-glutamate + O2  (cytosol)
   Genes: WP_002293565.1

13. L-Phenylalanine Carboxy-Lyase, EC 4.1.1.28, 4.1.1.53
   H+ + L-phenylalanine => CO2 + 2-phenylethanamine  (cytosol)
   Genes: SMU80_RS04160 or WP_002293675.1
   Rhea 19720; KEGG R00699; MetaNetX MNXR102650